# De Novo Triacylglycerol Biosynthesis TG(16:1(9Z)/18:3(6Z,9Z,12Z)/18:3(9Z,12Z,15Z)) (SMP0065588, PW066598)

Organism: Mus musculus
Category: Metabolite Pathway / Metabolic
Propagated by homology from SMP0021470

## Steps
1. NADH + Dihydroxyacetone phosphate + Hydrogen Ion => NAD + Glycerol 3-phosphate; catalysed by Glycerol-3-phosphate dehydrogenase [NAD(+)], cytoplasmic (Gpd1)
2. Palmitoleyl-CoA + Glycerol 3-phosphate => Coenzyme A + LPA(16:1(9Z)/0:0); catalysed by Glycerol-3-phosphate acyltransferase 1, mitochondrial (Gpam)
3. Transport: LPA(16:1(9Z)/0:0) [Mitochondrial Outer Membrane] => LPA(16:1(9Z)/0:0) [Endoplasmic Reticulum Membrane]
4. LPA(16:1(9Z)/0:0) + gamma-Linolenoyl-CoA => Coenzyme A + PA(16:1(9Z)/18:3(6Z,9Z,12Z)); catalysed by 1-acyl-sn-glycerol-3-phosphate acyltransferase beta (Agpat2)
5. PA(16:1(9Z)/18:3(6Z,9Z,12Z)) + Water => DG(16:1(9Z)/18:3(6Z,9Z,12Z)/0:0) + Phosphate; catalysed by Phosphatidate phosphatase LPIN1 (Lpin1)
6. alpha-Linolenoyl-CoA + DG(16:1(9Z)/18:3(6Z,9Z,12Z)/0:0) => Coenzyme A + TG(16:1(9Z)/18:3(6Z,9Z,12Z)/18:3(9Z,12Z,15Z)); catalysed by Diacylglycerol O-acyltransferase 1 (Dgat1)

## Linked pathways
Glycolysis via Dihydroxyacetone phosphate

## Proteins
Diacylglycerol O-acyltransferase 1 (Dgat1, Q9Z2A7); Glycerol-3-phosphate acyltransferase 1, mitochondrial (Gpam, Q61586); Phosphatidate phosphatase LPIN1 (Lpin1, Q91ZP3); 1-acyl-sn-glycerol-3-phosphate acyltransferase beta (Agpat2, Q8K3K7); Glycerol-3-phosphate dehydrogenase [NAD(+)], cytoplasmic (Gpd1, P13707)

## Metabolites
Coenzyme A; DG(16:1(9Z)/18:3(6Z,9Z,12Z)/0:0); Dihydroxyacetone phosphate; Glycerol 3-phosphate; Hydrogen Ion; LPA(16:1(9Z)/0:0); NAD; NADH; PA(16:1(9Z)/18:3(6Z,9Z,12Z)); Palmitoleyl-CoA; Phosphate; TG(16:1(9Z)/18:3(6Z,9Z,12Z)/18:3(9Z,12Z,15Z)); Water; alpha-Linolenoyl-CoA; gamma-Linolenoyl-CoA

## Description
A triglyceride (TG, triacylglycerol, TAG, or triacylglyceride) is an ester derived from glycerol and three fatty acids. Triglycerides are the main constituents of body fat in humans and other animals, as well as vegetable fat. They are also present in the blood to enable the bidirectional transference of adipose fat and blood glucose from the liver, and are a major component of human skin oils (Wikipedia). De novo biosynthesis of triglycerides is also known as the phosphatidic acid pathway, and it is mainly associated with the liver and adipose tissue. All membrane-localized enzymes are coloured dark green in the image. First, dihydroxyacetone phosphate (or glycerone phosphate) from glycolysis is used by the cytosolic enzyme glycerol-3-phosphate dehydrogenase [NAD(+)] to synthesize sn-glycerol 3-phosphate. Second, the mitochondrial outer membrane enzyme glycerol-3-phosphate acyltransferase esterifies an acyl-group to the sn-1 position of sn-glycerol 3-phosphate to form 1-acyl-sn-glycerol 3-phosphate (lysophosphatidic acid or LPA). The next three steps are localized to the endoplasmic reticulum membrane. The enzyme 1-acyl-sn-glycerol-3-phosphate acyltransferase converts LPA into phosphatidic acid (1,2-diacyl-sn-glycerol 3-phosphate) by esterifying an acyl-group to the sn-2 position of the glycerol backbone. Next, magnesium-dependent phosphatidate phosphatase catalyzes the conversion of phosphatidic acid into diacylglycerol. Last, the enzyme diacylglycerol O-acyltransferase synthesizes triacylglycerol from diacylglycerol and a fatty acyl-CoA.

## References
PMID 8944226, PMID 3027100, PMID 3755721, PMID 3015943, PMID 11792863, PMID 11138012, PMID 16141072